L-isoleucine biosynthesis I (from threonine) in an organism or community that the file does not name
Subsystem of Leptolyngbya_sp.O-77 (paromita98/RECONSTRUCTION-OF-GENOME-SCALE-METABOLIC-MODEL), a genome-scale metabolic model of an organism or community that the file does not name. It holds 23 reactions and 9 genes.

1. L-serine ammonia-lyase, EC 4.3.1.19, 4.2.1.16
   L-Serine → Pyruvate + NH3  (cytosol)
   Genes: NZ_AP017367_1_126402_125455

2. pyruvate:pyruvate acetaldehydetransferase (decarboxylating), EC 2.2.1.6, 4.1.3.18
   H+ + 2 Pyruvate → CO2 + ALCTT  (cytosol)
   Genes: NZ_AP017367_1_1410328_1409810 and (NZ_AP017367_1_1608690_1607074 or NZ_AP017367_1_5029535_5028120)

3. 2-Acetolactate pyruvate-lyase (carboxylating), EC 2.2.1.6, 4.1.3.18
   ALCTT + TPP ⇌ Pyruvate + 2-Hydroxyethyl-ThPP  (cytosol)
   Genes: NZ_AP017367_1_1410328_1409810 and (NZ_AP017367_1_1608690_1607074 or NZ_AP017367_1_5029535_5028120)

4. pyruvate:thiamin diphosphate acetaldehydetransferase (decarboxylating), EC 1.2.4.1
   H+ + Pyruvate + TPP → CO2 + 2-Hydroxyethyl-ThPP  (cytosol)
   Genes: (NZ_AP017367_1_1410328_1409810 or NZ_AP017367_1_3816554_3815529) and (NZ_AP017367_1_1608690_1607074 or NZ_AP017367_1_5029535_5028120) and NZ_AP017367_1_29956_28976

5. (S)-2-Aceto-2-hydroxybutanoate pyruvate-lyase (carboxylating), EC 2.2.1.6, 4.1.3.18
   2-Hydroxyethyl-ThPP + 2-Oxobutyrate ⇌ TPP + 2-Aceto-2-hydroxybutanoate  (cytosol)
   Genes: NZ_AP017367_1_1410328_1409810 and (NZ_AP017367_1_1608690_1607074 or NZ_AP017367_1_5029535_5028120)

6. (S)-2-Acetolactate pyruvate-lyase (carboxylating), EC 2.2.1.6, 4.1.3.18
   TPP + (2S)-2-hydroxy-2-methyl-3-oxobutanoate ⇌ Pyruvate + 2-Hydroxyethyl-ThPP  (cytosol)
   Genes: NZ_AP017367_1_1410328_1409810 and (NZ_AP017367_1_1608690_1607074 or NZ_AP017367_1_5029535_5028120)

7. pyruvate:2-oxobutanoate acetaldehydetransferase (decarboxylating), EC 2.2.1.6, 4.1.3.18
   H+ + Pyruvate + 2-Oxobutyrate → CO2 + 2-Aceto-2-hydroxybutanoate  (cytosol)
   Genes: NZ_AP017367_1_1410328_1409810 and (NZ_AP017367_1_1608690_1607074 or NZ_AP017367_1_5029535_5028120)

8. (S)-2-Aceto-2-hydroxybutanoate:NADP+ oxidoreductase (isomerizing), EC 1.1.1.86, 1.1.1.89
   2-Aceto-2-hydroxybutanoate ⇌ (R)-3-Hydroxy-3-methyl-2-oxopentanoate  (cytosol)
   Genes: NZ_AP017367_1_774918_773932

9. (R)-2,3-Dihydroxy-3-methylpentanoate:NADP+ oxidoreductase (isomerizing), EC 1.1.1.86, 1.1.1.89
   NADP + 2,3-Dihydroxy-3-methylvalerate ⇌ H+ + NADPH + (R)-3-Hydroxy-3-methyl-2-oxopentanoate  (cytosol)
   Genes: NZ_AP017367_1_774918_773932

10. ketol-acid reductoisomerase (2-Acetolactate), EC 1.1.1.86, 1.1.1.89
   H+ + NADPH + 2-Aceto-2-hydroxybutanoate ⇌ NADP + 2,3-Dihydroxy-3-methylvalerate  (cytosol)
   Genes: NZ_AP017367_1_774918_773932

11. (R)-2,3-Dihydroxy-3-methylpentanoate hydro-lyase, EC 4.2.1.9
   2,3-Dihydroxy-3-methylvalerate → H2O + 3MOP  (cytosol)
   Genes: NZ_AP017367_1_753655_751985

12. L-Isoleucine:2-oxoglutarate aminotransferase, EC 2.6.1.42
   2-Oxoglutarate + L-Isoleucine ⇌ L-Glutamate + 3MOP  (cytosol)
   Genes: NZ_AP017367_1_1129919_1129038

13. L-Leucine:2-oxoglutarate aminotransferase, EC 2.6.1.42
   2-Oxoglutarate + L-Leucine ⇌ L-Glutamate + 4MOP  (cytosol)
   Genes: NZ_AP017367_1_1129919_1129038

14. L-Valine:2-oxoglutarate aminotransferase, EC 2.6.1.42
   2-Oxoglutarate + L-Valine ⇌ L-Glutamate + 3-Methyl-2-oxobutanoate  (cytosol)
   Genes: NZ_AP017367_1_1129919_1129038

15. dihydroxy-acid dehydratase (2,3-dihydroxy-3-methylpentanoate), EC 4.2.1.9
   2,3-Dihydroxy-3-methylvalerate → H2O + (R)-2-Oxo-3-methylpentanoate  (cytosol)
   Genes: NZ_AP017367_1_753655_751985

16. pyruvate:pyruvate acetaldehydetransferase (decarboxylating), EC 2.2.1.6, 4.1.3.18
   H+ + 2 Pyruvate → CO2 + (2S)-2-hydroxy-2-methyl-3-oxobutanoate  (cytosol)
   Genes: NZ_AP017367_1_1410328_1409810 and (NZ_AP017367_1_1608690_1607074 or NZ_AP017367_1_5029535_5028120)

17. (R)-2,3-Dihydroxy-3-methylbutanoate:NADP+ oxidoreductase (isomerizing), EC 1.1.1.86, 1.1.1.89
   NADP + (2R)-2,3-dihydroxy-3-methylbutanoate ⇌ H+ + NADPH + (2S)-2-hydroxy-2-methyl-3-oxobutanoate  (cytosol)
   Genes: NZ_AP017367_1_774918_773932

18. (S)-2-Acetolactate methylmutase, EC 1.1.1.86, 1.1.1.89
   (2S)-2-hydroxy-2-methyl-3-oxobutanoate ⇌ 2-Oxo-3-hydroxyisovalerate  (cytosol)
   Genes: NZ_AP017367_1_774918_773932

19. (R)-2,3-Dihydroxy-3-methylbutanoate:NADP+ oxidoreductase (isomerizing), EC 1.1.1.86, 1.1.1.89
   NADP + 2,3-Dihydroxy-isovalerate ⇌ H+ + NADPH + 2-Oxo-3-hydroxyisovalerate  (cytosol)
   Genes: NZ_AP017367_1_774918_773932

20. 2,3-Dihydroxy-3-methylbutanoate:NADP+ oxidoreductase (isomerizing), EC 1.1.1.86, 1.1.1.89
   H+ + ALCTT + NADPH → NADP + 2,3-Dihydroxy-isovalerate  (cytosol)
   Genes: NZ_AP017367_1_774918_773932

21. 2,3-Dihydroxy-3-methylbutanoate hydro-lyase, EC 4.2.1.9
   2,3-Dihydroxy-isovalerate → H2O + 3-Methyl-2-oxobutanoate  (cytosol)
   Genes: NZ_AP017367_1_753655_751985

22. L-threonine ammonia-lyase (2-oxobutanoate-forming), EC 4.3.1.19, 4.2.1.16
   L-Threonine → NH3 + 2-Oxobutyrate  (cytosol)
   Genes: NZ_AP017367_1_126402_125455

23. (R)-2,3-Dihydroxy-3-methylbutanoate hydro-lyase, EC 4.2.1.9
   (2R)-2,3-dihydroxy-3-methylbutanoate → H2O + 3-Methyl-2-oxobutanoate  (cytosol)
   Genes: NZ_AP017367_1_753655_751985